One subsystem of A. niger genome-scale model (spabinger/memosys), a genome-scale metabolic model of Saccharomyces cerevisiae: 5 reactions.

reaction | equation | compartment | EC | gene rule | PMID
B-ketoacyl-ACP synthase (c10,0), fatty acyl CoA synthase | 3 Malonyl coenzyme A + 4 NADPH => 6-Carboxyhexanoyl-CoA + 2 CO2 + 2 CoA + 2 H2O + 4 NADP+ | cytoplasm | 6.4.1.2, 6.3.4.1, 2.3.1.85, 1.1.1.100, 2.3.1.41, 4.2.1.61 | - | -
8-Amino-7-oxononanoate synthase | L-Alanine + 6-Carboxyhexanoyl-CoA <=> 8-Amino-7-oxononanoate + CO2 + CoA | cytoplasm | 2.3.1.47 | - | -
adenosyl:methionine-8-amino-7-oxononanoate aminotransferase | 8-Amino-7-oxononanoate + S-Adenosyl-L-methionine, S-Adenosyl-L-methionine; Acylcarnitine <=> 7,8-diaminononanoate + S-adenosyl-4-methylthio-2-oxobutanoate | cytoplasm | 2.6.1.62 | - | -
dethiobiotin synthetase | ATP + CO2 + 7,8-diaminononanoate <=> ADP + Dethiobiotin + Orthophosphate | cytoplasm | 6.3.3.3 | - | -
Biotin synthase | Dethiobiotin + Sulfur <=> Biotin | cytoplasm | 2.8.1.6 | - | -

Subsystem: Biotin biosynthesis